Methionine Metabolism in an organism or community that the file does not name
Subsystem of iECSF_1327 (pascalaldo/bigg_models_data), a genome-scale metabolic model of an organism or community that the file does not name. It holds 14 reactions and 13 genes.

1. S-adenosylhomocysteine nucleosidase, EC 3.2.2.9
   H2O + S-Adenosyl-L-homocysteine -> Adenine + S-Ribosyl-L-homocysteine  (cytosol)
   Genes: ECSF_0176

2. S-ribosylhomocysteine cleavage enzyme, EC 4.4.1.21
   S-Ribosyl-L-homocysteine -> L-Homocysteine + 4,5-dihydroxy-2,3-pentanedione  (cytosol)
   Genes: ECSF_2485

3. 4,5-dihydroxy-2,3-pentanedione cyclization (spontaneous)
   4,5-dihydroxy-2,3-pentanedione -> (2R,4S)-2-methyl-2,4-dihydroxydihydrofuran-3-one  (cytosol)
   Genes: none (spontaneous)

4. (2R,4S)-2-methyl-2,3,3,4-tetrahydroxytetrahydrofuran synthesis (spontaneous)
   H2O + (2R,4S)-2-methyl-2,4-dihydroxydihydrofuran-3-one -> (2R,4S)-2-methyl-2,3,3,4-tetrahydroxytetrahydrofuran  (cytosol)
   Genes: none (spontaneous)

5. 4 5 dihydroxy 2 3 pentanedione cyclization spontaneous
   4,5-dihydroxy-2,3-pentanedione -> H2O + 4-hydroxy-5-methyl-3-2H-furanone  (cytosol)
   Genes: none (spontaneous)

6. methionine synthase, EC 2.1.1.13
   L-Homocysteine + 5-Methyltetrahydrofolate -> L-Methionine + H+ + 5,6,7,8-Tetrahydrofolate  (cytosol)
   Genes: ECSF_3868 or ECSF_3669

7. methionine adenosyltransferase, EC 2.5.1.6
   H2O + ATP + L-Methionine -> Diphosphate + Phosphate + S-Adenosyl-L-methionine  (cytosol)
   Genes: ECSF_2740

8. methionine oxidation (spontaneous)
   L-Methionine + Hydrogen peroxide -> L-Methionine Sulfoxide + H2O  (cytosol)
   Genes: none (spontaneous)

9. L-methionine-S-oxide reductase, EC 1.8.4.13, 1.8.4.14
   L-Methionine Sulfoxide + Reduced thioredoxin -> H2O + Oxidized thioredoxin + L-Methionine  (cytosol)
   Genes: (ECSF_4112 and ECSF_2421) or (ECSF_4112 and ECSF_3620)

10. methionine oxidation 2 (spontaneous)
   Hydrogen peroxide + L-Methionine -> H2O + L-methionine-R-sulfoxide  (cytosol)
   Genes: none (spontaneous)

11. L-methionine-R-sulfoxide reductase, EC 1.8.4.14
   L-methionine-R-sulfoxide + Reduced thioredoxin -> H2O + Oxidized thioredoxin + L-Methionine  (cytosol)
   Genes: (ECSF_1639 and ECSF_2421) or (ECSF_1639 and ECSF_3620)

12. homoserine O-succinyltransferase, EC 2.3.1.46
   L-Homoserine + Succinyl-CoA -> Coenzyme A + O-Succinyl-L-homoserine  (cytosol)
   Genes: ECSF_3863

13. O-succinylhomoserine lyase (L-cysteine), EC 2.5.1.48
   L-Cysteine + O-Succinyl-L-homoserine -> Succinate + H+ + L-Cystathionine  (cytosol)
   Genes: ECSF_3799

14. cystathionine b-lyase, EC 4.4.1.8
   H2O + L-Cystathionine -> L-Homocysteine + Pyruvate + Ammonium  (cytosol)
   Genes: ECSF_1483 or ECSF_2837

Genes: ECSF_0176, ECSF_1483, ECSF_2837, ECSF_3863, ECSF_2740, ECSF_3868, ECSF_3669, ECSF_4112, ECSF_2421, ECSF_3620, ECSF_1639, ECSF_2485, ECSF_3799